Bacteria_sp_5 (MetabioinfomicsLab/Sanguineti_2025_code): MQL6-NADH-OXIDO
Organism: an organism or community that the file does not name
9 reactions and 9 genes.

1. quinone reductase, EC 7.1.1.2, 1.6.5.3
   H+ + NADH + Menaquinone 7 => NAD + mql7  (cytosol)
   Genes: (mca_mca_bin_89263_contig_123075_4144_3569 or mca_mca_bin_89263_contig_37877_1101_16 or mca_mca_bin_89263_contig_93167_3281_2160 or mca_mca_bin_89263_contig_93167_2069_120 or mca_mca_bin_89263_contig_96491_2263_812) and mca_mca_bin_89263_contig_141469_1223_3

2. NADH:quinone oxidoreductase, EC 1.6.5.2
   H+ + NADH + Chinone => NAD + Quinol  (cytosol)
   Genes: mca_mca_bin_89263_contig_129135_2960_2520 and mca_mca_bin_89263_contig_129135_1624_506 and mca_mca_bin_89263_contig_93167_3281_2160 and mca_mca_bin_89263_contig_93167_2069_6 and mca_mca_bin_89263_contig_96491_2263_812

3. quinone reductase, EC 7.1.1.2, 1.6.5.3
   H+ + NADH + 2-Demethylmenaquinone 8 => NAD + 2-Demethylmenaquinol 8  (cytosol)
   Genes: (mca_mca_bin_89263_contig_123075_4144_3569 or mca_mca_bin_89263_contig_37877_1101_16 or mca_mca_bin_89263_contig_93167_3281_2160 or mca_mca_bin_89263_contig_93167_2069_120 or mca_mca_bin_89263_contig_96491_2263_812) and mca_mca_bin_89263_contig_141469_1223_3

4. quinone reductase, EC 1.6.5.2
   H+ + NADPH + Ubiquinone-8 => NADP + Ubiquinol-8  (cytosol)
   Genes: mca_mca_bin_89263_contig_129135_2960_2520 and mca_mca_bin_89263_contig_129135_1624_506 and mca_mca_bin_89263_contig_93167_3281_2160 and mca_mca_bin_89263_contig_93167_2069_6 and mca_mca_bin_89263_contig_96491_2263_812

5. quinone reductase, EC 1.6.5.2
   H+ + NADPH + 2-Demethylmenaquinone 8 => NADP + 2-Demethylmenaquinol 8  (cytosol)
   Genes: mca_mca_bin_89263_contig_129135_2960_2520 and mca_mca_bin_89263_contig_129135_1624_506 and mca_mca_bin_89263_contig_93167_3281_2160 and mca_mca_bin_89263_contig_93167_2069_6 and mca_mca_bin_89263_contig_96491_2263_812

6. quinone reductase, EC 1.6.5.2
   H+ + NADPH + Menaquinone6 => NADP + Menaquinol6  (cytosol)
   Genes: mca_mca_bin_89263_contig_129135_2960_2520 and mca_mca_bin_89263_contig_129135_1624_506 and mca_mca_bin_89263_contig_93167_3281_2160 and mca_mca_bin_89263_contig_93167_2069_6 and mca_mca_bin_89263_contig_96491_2263_812

7. quinone reductase, EC 1.6.5.2
   H+ + NADPH + 2-demethylmenaquinone-6 => NADP + 2-[(2E,6E,10E,14E,18E)-3,7,11,15,19,23-hexamethyltetracosa-2,6,10,14,18,22-hexaen-1-yl]naphthalene-1,4-diol  (cytosol)
   Genes: mca_mca_bin_89263_contig_129135_2960_2520 and mca_mca_bin_89263_contig_129135_1624_506 and mca_mca_bin_89263_contig_93167_3281_2160 and mca_mca_bin_89263_contig_93167_2069_6 and mca_mca_bin_89263_contig_96491_2263_812

8. quinone reductase, EC 1.6.5.2
   H+ + NADH + 2-demethylmenaquinone-6 => NAD + 2-[(2E,6E,10E,14E,18E)-3,7,11,15,19,23-hexamethyltetracosa-2,6,10,14,18,22-hexaen-1-yl]naphthalene-1,4-diol  (cytosol)
   Genes: mca_mca_bin_89263_contig_129135_2960_2520 and mca_mca_bin_89263_contig_129135_1624_506 and mca_mca_bin_89263_contig_93167_3281_2160 and mca_mca_bin_89263_contig_93167_2069_6 and mca_mca_bin_89263_contig_96491_2263_812

9. quinone reductase, EC 1.6.5.2
   H+ + NADH + Menaquinone6 => NAD + Menaquinol6  (cytosol)
   Genes: mca_mca_bin_89263_contig_129135_2960_2520 and mca_mca_bin_89263_contig_129135_1624_506 and mca_mca_bin_89263_contig_93167_3281_2160 and mca_mca_bin_89263_contig_93167_2069_6 and mca_mca_bin_89263_contig_96491_2263_812

Genes: mca_mca_bin_89263_contig_123075_4144_3569, mca_mca_bin_89263_contig_37877_1101_16, mca_mca_bin_89263_contig_93167_3281_2160, mca_mca_bin_89263_contig_93167_2069_120, mca_mca_bin_89263_contig_96491_2263_812, mca_mca_bin_89263_contig_141469_1223_3, mca_mca_bin_89263_contig_129135_2960_2520, mca_mca_bin_89263_contig_129135_1624_506, mca_mca_bin_89263_contig_93167_2069_6